filtered-Reactions.tbl (DriesClose/Validation-PaRMMoSaHN): thiazole component of thiamine diphosphate biosynthesis II
Organism: an organism or community that the file does not name
3 reactions and 5 genes.

- H+ + Pyruvate + Glyceraldehyde3-phosphate → CO2 + 1-deoxy-D-xylulose5-phosphate in the cytosol. 1-Deoxy-D-xylulose-5-phosphate pyruvate-lyase (carboxylating) (EC 2.2.1.7, 4.1.3.37), encoded by EABAIN_07625 or EABAIN_09025. KEGG R05636; MetaNetX MNXR97831.
- L-Cysteine + a [ThiI sulfur-carrier protein]-L-cysteine → L-Alanine + a ThiI persulfide in the cytosol. RXN-9787 (EC 2.8.1.7), encoded by EABAIN_02535 or EABAIN_09765 or EABAIN_10410.
- 2 Reducedferredoxin + a ThiI persulfide + Adenylated-ThiS-Proteins → AMP + 2 Oxidizedferredoxin + a [ThiI sulfur-carrier protein]-L-cysteine + C-terminal Gly-NH-CH(2)-C(O)SH residue in the cytosol. RXN-9788 (EC 2.8.1.7), encoded by EABAIN_02535 or EABAIN_09765 or EABAIN_10410.

Genes: EABAIN_07625, EABAIN_09025, EABAIN_02535, EABAIN_09765, EABAIN_10410